S43_minglc_871_04-11-2021 (andreas-wagner-uzh/community-assembly-2022): Phenylalanine metabolism
Organism: an organism or community that the file does not name
10 reactions.
The model file names no subsystems; reactions are grouped by the subsystem or pathway that their identifiers have in BiGG, VMH, KEGG or MetaCyc, so a group may be only a fragment of its pathway.

reaction | equation | compartment | EC | gene rule | PMID
3-phenylpropanoate,NADH:oxygen oxidoreductase (2,3-hydroxylating) | NADH + O2 + H+ + Phenylpropanoate -> NAD + cis-3-(3-carboxyethyl)-3,5-cyclohexadiene-1,2-diol | cytosol | - | - | -
Phenyllactate:NADP+ oxidoreductase | NADP + PLCT <-> NADPH + H+ + phpyr | cytosol | - | - | -
Phenyllactate:NAD+ oxidoreductase | NAD + PLCT <-> NADH + H+ + phpyr | cytosol | - | - | -
3-(2-hydroxyphenyl)propanoate,NADH2:oxygen | NADH + O2 + H+ + Melilotate -> H2O + NAD + dhpppn | cytosol | - | - | -
(S)-3-hydroxyacyl-CoA:NAD+ oxidoreductase | NAD + 3hadpcoa -> NADH + H+ + oxadpcoa | cytosol | - | - | -
L-Phenylalanine,tetrahydrobiopterin:oxygen oxidoreductase | O2 + L-Phenylalanine + Tetrahydrobiopterin -> H2O + L-Tyrosine + Dihydrobiopterin | cytosol | - | - | -
trans-Cinnamate,NADH:oxygen oxidoreductase (2,3-hydroxylating) | NADH + O2 + H+ + cinnm -> NAD + cenchddd | cytosol | - | - | -
2,3-dihydroxycinnamate dehydrogenase | NAD + cenchddd -> NADH + H+ + dhcinnm | cytosol | - | - | -
Benzoyl-CoA:glycine N-benzoyltransferase | CoA + Hippurate -> Glycine + Benzoyl-CoA | cytosol | - | - | -
L-Phenylalanine:oxygen 2-oxidoreductase (decarboxylating) | O2 + L-Phenylalanine -> H2O + CO2 + 2-Phenylacetamide | cytosol | - | - | -